One subsystem of metacyc_16_0_correct_with_REVERSE (sthiele/pyasp), a genome-scale metabolic model of an organism or community that the file does not name: 8 reactions.
The model file names no subsystems; reactions are grouped by the subsystem or pathway that their identifiers have in BiGG, VMH, KEGG or MetaCyc, so a group may be only a fragment of its pathway.

- N-methyl-delta1-pyrrolinium cation: C5H10N + acetyl-CoA: C23H34N7O17P3S -> 1-methylpyrrolidine-2-acetyl-CoA: C28H44N8O17P3S in the CCO-CYTOSOL. RXN-9195, no gene assigned.
- 1-methylpyrrolidine-2-acetyl-CoA: C28H44N8O17P3S + acetyl-CoA: C23H34N7O17P3S -> 4-(1-methyl-2-pyrrolidinyl)-3-oxobutanoyl-CoA: C30H46N8O18P3S + coenzyme A: C21H32N7O16P3S in the CCO-CYTOSOL. RXN-9196, no gene assigned.
- 4-(1-methyl-2-pyrrolidinyl)-3-oxobutanoyl-CoA: C30H46N8O18P3S -> coenzyme A: C21H32N7O16P3S + 4-(1-methyl-2-pyrrolidinyl)-3-oxobutanoate methyl ester: C10H18NO3 in the CCO-CYTOSOL. RXN-9197, no gene assigned.
- 4-(1-methyl-2-pyrrolidinyl)-3-oxobutanoate methyl ester: C10H18NO3 -> 4-(1-methyl-5-hydroxy-2-pyrrolidinyl)-3-oxobutanoate methyl ester: C10H18NO4 in the CCO-CYTOSOL. RXN-9198, no gene assigned.
- 4-(1-methyl-5-hydroxy-2-pyrrolidinyl)-3-oxobutanoate methyl ester: C10H18NO4 -> H+: H + 2-carbomethoxy-3-tropinone: C10H15NO3 + H2O: H2O in the CCO-CYTOSOL. RXN-9199, no gene assigned.
- H+: H + N-methyl-delta1-pyrrolinium cation: C5H10N + acetonedicarboxylate: C5H4O5 -> 4-(1-methyl-2-pyrrolidinyl)-3-oxobutanoate: C9H15NO3 + CO2: CO2 in the CCO-CYTOSOL. RXN-9202, no gene assigned.
- 4-(1-methyl-2-pyrrolidinyl)-3-oxobutanoate: C9H15NO3 + a methylated methyl acceptor: -> 4-(1-methyl-2-pyrrolidinyl)-3-oxobutanoate methyl ester: C10H18NO3 + a demethylated methyl acceptor: in the CCO-CYTOSOL. RXN-9203, no gene assigned.
- methyl ecgonine: C10H18NO3 + benzoyl-CoA: C28H36N7O17P3S -> cocaine: C17H22NO4 + coenzyme A: C21H32N7O16P3S in the CCO-CYTOSOL. R08430, no gene assigned.

Subsystem: cocaine biosynthesis